Cell Envelope Biosynthesis in an organism or community that the file does not name
Subsystem of CL_bin_4_pep (JianfengLiu1/Biohydrogen_GEMs_iMeta), a genome-scale metabolic model of an organism or community that the file does not name. It holds 31 reactions and 21 genes.
The model file names no subsystems; reactions are grouped by the subsystem or pathway that their identifiers have in BiGG, VMH, KEGG or MetaCyc, so a group may be only a fragment of its pathway.

1. Acyl-[acyl-carrier-protein] synthetase  (n-C12:0) (AACPS7), EC 6.2.1.
   Acyl carrier protein + ATP + Dodecanoate (n-C12:0) → AMP + Dodecanoyl-ACP (n-C12:0ACP) + Diphosphate  (cytosol)
   Genes: CL_bin_4_GM000199

2. D-alanine-D-alanine ligase (reversible) (ALAALAr), EC 6.3.2.4
   2 D-Alanine + ATP ⇌ ADP + D-Alanyl-D-alanine + H+ + Phosphate  (cytosol)
   Genes: CL_bin_4_GM000368

3. UDP-N-acetylmuramoyl-L-alanyl-D-glutamyl-meso-2,6-diaminopimeloyl-D-alanyl-D-alanine synthetase (UGMDDS), EC 6.3.2.10
   D-Alanyl-D-alanine + ATP + UDP-N-acetylmuramoyl-L-alanyl-D-gamma-glutamyl-meso-2,6-diaminopimelate → ADP + H+ + Phosphate + UDP-N-acetylmuramoyl-L-alanyl-D-glutamyl-meso-2,6-diaminopimeloyl-D-alanyl-D-alanine  (cytosol)

4. Phospho-N-acetylmuramoyl-pentapeptide-transferase (meso-2,6-diaminopimelate) (PAPPT3), EC 2.7.8.13
   Undecaprenyl phosphate + UDP-N-acetylmuramoyl-L-alanyl-D-glutamyl-meso-2,6-diaminopimeloyl-D-alanyl-D-alanine → Undecaprenyl-diphospho-N-acetylmuramoyl-L-alanyl-D-glutamyl-meso-2,6-diaminopimeloyl-D-alanyl-D-alanine + UMP  (cytosol)
   Genes: CL_bin_4_GM001359

5. UDP-N-acetylglucosamine-N-acetylmuramyl-(pentapeptide)pyrophosphoryl-undecaprenol N-acetylglucosamine transferase (UAGPT3), EC 2.4.1.227
   UDP-N-acetyl-D-glucosamine + Undecaprenyl-diphospho-N-acetylmuramoyl-L-alanyl-D-glutamyl-meso-2,6-diaminopimeloyl-D-alanyl-D-alanine → H+ + Undecaprenyl-diphospho-N-acetylmuramoyl-(N-acetylglucosamine)-L-ala-D-glu-meso-2,6-diaminopimeloyl-D-ala-D-ala + UDP  (cytosol)
   Genes: CL_bin_4_GM001316 or CL_bin_4_GM001802

6. Fatty-acid-CoA ligase (tetradecanoate transport via vectoral Co-A coupling) (FACOAL140t2pp)
   ATP [cytosol] + Coenzyme A [cytosol] + H+ [periplasm] + Tetradecanoate (n-C14:0) [periplasm] → AMP [cytosol] + H+ [cytosol] + Diphosphate [cytosol] + Tetradecanoyl-CoA (n-C14:0CoA) [cytosol]
   Genes: CL_bin_4_GM000999 or CL_bin_4_GM002082

7. Fatty-acid-CoA thioesterase (tetradecanoate) (FACOAE140), EC 3.1.2.2
   H2O + Tetradecanoyl-CoA (n-C14:0CoA) → Coenzyme A + H+ + Tetradecanoate (n-C14:0)  (cytosol)
   Genes: CL_bin_4_GM000809

8. Fatty-acid-CoA ligase (tetradecenoate transport via vectoral Co-A coupling) (FACOAL141t2pp)
   ATP [cytosol] + Coenzyme A [cytosol] + H+ [periplasm] + Tetradecenoate (n-C14:1) [periplasm] → AMP [cytosol] + H+ [cytosol] + Diphosphate [cytosol] + Tetradecenoyl-CoA (n-C14:1CoA) [cytosol]
   Genes: CL_bin_4_GM000999 or CL_bin_4_GM002082

9. Fatty-acid-CoA thioesterase (tetradecenoate) (FACOAE141)
   H2O + Tetradecenoyl-CoA (n-C14:1CoA) → Coenzyme A + H+ + Tetradecenoate (n-C14:1)  (cytosol)

10. Acyl-[acyl-carrier-protein] synthetase  (n-C14:1) (AACPS2), EC 6.2.1.20
   Acyl carrier protein + ATP + Tetradecenoate (n-C14:1) → AMP + Diphosphate + Cis-tetradec-7-enoyl-[acyl-carrier protein] (n-C14:1)  (cytosol)
   Genes: CL_bin_4_GM000199

11. Fatty-acid-CoA ligase (hexadecanoate transport via vectoral Co-A coupling) (FACOAL160t2pp)
   ATP [cytosol] + Coenzyme A [cytosol] + H+ [periplasm] + Hexadecanoate (n-C16:0) [periplasm] → AMP [cytosol] + H+ [cytosol] + Palmitoyl-CoA (n-C16:0CoA) [cytosol] + Diphosphate [cytosol]
   Genes: CL_bin_4_GM000999 or CL_bin_4_GM002082

12. Fatty-acid-CoA thioesterase (hexadecanoate) (FACOAE160), EC 3.1.2.2, 3.1.2.22
   H2O + Palmitoyl-CoA (n-C16:0CoA) → Coenzyme A + H+ + Hexadecanoate (n-C16:0)  (cytosol)
   Genes: CL_bin_4_GM000809

13. Fatty-acid-CoA ligase (hexadecenoate transport via vectoral Co-A coupling) (FACOAL161t2pp)
   ATP [cytosol] + Coenzyme A [cytosol] + H+ [periplasm] + Hexadecenoate (n-C16:1) [periplasm] → AMP [cytosol] + H+ [cytosol] + Hexadecenoyl-CoA (n-C16:1CoA) [cytosol] + Diphosphate [cytosol]
   Genes: CL_bin_4_GM000999 or CL_bin_4_GM002082

14. Fatty-acid-CoA thioesterase (hexadecenoate) (FACOAE161)
   H2O + Hexadecenoyl-CoA (n-C16:1CoA) → Coenzyme A + H+ + Hexadecenoate (n-C16:1)  (cytosol)
   Genes: CL_bin_4_GM000809

15. Acyl-[acyl-carrier-protein] synthetase  (n-C16:1) (AACPS4)
   Acyl carrier protein + ATP + Hexadecenoate (n-C16:1) → AMP + Cis-hexadec-9-enoyl-[acyl-carrier protein] (n-C16:1) + Diphosphate  (cytosol)
   Genes: CL_bin_4_GM000199

16. Fatty-acid-CoA ligase (octadecanoate transport via vectoral Co-A coupling) (FACOAL180t2pp)
   ATP [cytosol] + Coenzyme A [cytosol] + H+ [periplasm] + Octadecanoate (n-C18:0) [periplasm] → AMP [cytosol] + H+ [cytosol] + Diphosphate [cytosol] + Stearoyl-CoA (n-C18:0CoA) [cytosol]
   Genes: CL_bin_4_GM000999 or CL_bin_4_GM002082

17. Fatty-acid-CoA thioesterase (octadecanoate) (FACOAE180), EC 3.1.2.2
   H2O + Stearoyl-CoA (n-C18:0CoA) → Coenzyme A + H+ + Octadecanoate (n-C18:0)  (cytosol)

18. Fatty-acid-CoA ligase (octadecenoate transport via vectoral Co-A coupling) (FACOAL181t2pp)
   ATP [cytosol] + Coenzyme A [cytosol] + H+ [periplasm] + Octadecenoate (n-C18:1) [periplasm] → AMP [cytosol] + H+ [cytosol] + Octadecenoyl-CoA (n-C18:1CoA) [cytosol] + Diphosphate [cytosol]
   Genes: CL_bin_4_GM000999 or CL_bin_4_GM002082

19. Glucosamine-1-phosphate N-acetyltransferase (G1PACT), EC 2.3.1.157, 2.3.1.4
   Acetyl-CoA + D-Glucosamine 1-phosphate → N-Acetyl-D-glucosamine 1-phosphate + Coenzyme A + H+  (cytosol)
   Genes: CL_bin_4_GM001555

20. UDP-N-acetylglucosamine diphosphorylase (UAGDP), EC 2.7.7.23
   N-Acetyl-D-glucosamine 1-phosphate + H+ + UTP → Diphosphate + UDP-N-acetyl-D-glucosamine  (cytosol)
   Genes: CL_bin_4_GM001555

21. UDP-N-acetylglucosamine 1-carboxyvinyltransferase (UAGCVT), EC 2.5.1.7
   Phosphoenolpyruvate + UDP-N-acetyl-D-glucosamine → Phosphate + UDP-N-acetyl-3-O-(1-carboxyvinyl)-D-glucosamine  (cytosol)
   Genes: CL_bin_4_GM000702 or CL_bin_4_GM000971 or CL_bin_4_GM001356 or CL_bin_4_GM001963

22. UDP-N-acetylenolpyruvoylglucosamine reductase (UAPGR), EC 1.3.1.98
   H+ + Nicotinamide adenine dinucleotide phosphate - reduced + UDP-N-acetyl-3-O-(1-carboxyvinyl)-D-glucosamine → Nicotinamide adenine dinucleotide phosphate + UDP-N-acetylmuramate  (cytosol)
   Genes: CL_bin_4_GM001616

23. UDP-N-acetylmuramoyl-L-alanine synthetase (UAMAS), EC 6.3.2.8
   L-Alanine + ATP + UDP-N-acetylmuramate → ADP + H+ + Phosphate + UDP-N-acetylmuramoyl-L-alanine  (cytosol)
   Genes: CL_bin_4_GM001559

24. UDP-N-acetylmuramoyl-L-alanyl-D-glutamate synthetase (UAMAGS), EC 6.3.2.9
   ATP + D-Glutamate + UDP-N-acetylmuramoyl-L-alanine → ADP + H+ + Phosphate + UDP-N-acetylmuramoyl-L-alanyl-D-glutamate  (cytosol)
   Genes: CL_bin_4_GM000911

25. UDP-N-acetylmuramoyl-L-alanyl-D-glutamyl-meso-2,6-diaminopimelate synthetase (UAAGDS), EC 6.3.2.13
   Meso-2,6-Diaminoheptanedioate + ATP + UDP-N-acetylmuramoyl-L-alanyl-D-glutamate → ADP + H+ + Phosphate + UDP-N-acetylmuramoyl-L-alanyl-D-gamma-glutamyl-meso-2,6-diaminopimelate  (cytosol)
   Genes: CL_bin_4_GM000317

26. UTP-glucose-1-phosphate uridylyltransferase (irreversible) (GALUi), EC 2.7.7.64, 2.7.7.9
   D-Glucose 1-phosphate + H+ + UTP → Diphosphate + UDPglucose  (cytosol)
   Genes: CL_bin_4_GM001894

27. Glutamate racemase (GLUR), EC 5.1.1.3
   D-Glutamate ⇌ L-Glutamate  (cytosol)
   Genes: CL_bin_4_GM000369

28. Phosphoglucosamine mutase (PGAMT), EC 5.4.2.10
   D-Glucosamine 1-phosphate ⇌ D-Glucosamine 6-phosphate  (cytosol)
   Genes: CL_bin_4_GM001707

29. Undecaprenyl-diphosphatase (UDCPDP)
   H2O + Undecaprenyl diphosphate → H+ + Phosphate + Undecaprenyl phosphate  (cytosol)
   Genes: CL_bin_4_GM000682

30. Undecaprenyl-diphosphatase (periplasm) (UDCPDPex)
   H2O + Undecaprenyl diphosphate → H+ + Phosphate + Undecaprenyl phosphate  (extracellular space)
   Genes: CL_bin_4_GM000682

31. Glutamine-fructose-6-phosphate transaminase (GF6PTA), EC 2.6.1.16
   D-Fructose 6-phosphate + L-Glutamine → D-Glucosamine 6-phosphate + L-Glutamate  (cytosol)